One subsystem of AGORA2 Oligella urethralis DNF00040, a genome-scale metabolic model of Oligella urethralis DNF00040, version 2.01: 18 reactions and 11 genes.
Reactions are grouped by the subsystem they have in other AGORA2 strains.

reaction | equation | compartment | EC | gene rule | PMID
1-deoxy-D-xylulose 5-phosphate synthase | Glyceraldehyde 3-phosphate + H+ + Pyruvate => CO2 + 1-deoxy-D-xylulose 5-phosphate | cytoplasm | 4.1.3.37 | HMPREF2130_RS08985 | -
1-deoxy-D-xylulose reductoisomerase, reversible | 1-deoxy-D-xylulose 5-phosphate + H+ + NADPH <=> 2-C-methyl-D-erythritol 4-phosphate + NADP+ | cytoplasm | 1.1.1.267 | HMPREF2130_RS07890 | -
2-C-methyl-D-erythritol 4-phosphate cytidylyltransferase | 2-C-methyl-D-erythritol 4-phosphate + CTP + H+ => 4-(cytidine 5-diphospho)-2-C-methyl-D-erythritol + Diphosphate | cytoplasm | 2.7.7.60 | HMPREF2130_RS01010 | -
4-(cytidine 5-diphospho)-2-C-methyl-D-erythritol kinase | 4-(cytidine 5-diphospho)-2-C-methyl-D-erythritol + ATP => 2-phospho-4-(cytidine 5-diphospho)-2-C-methyl-D-erythritol + ADP + H+ | cytoplasm | 2.7.1.148 | HMPREF2130_RS03175 | -
2-C-methyl-D-erythritol 2,4-cyclodiphosphate synthase | 2-phospho-4-(cytidine 5-diphospho)-2-C-methyl-D-erythritol => 2-C-methyl-D-erythritol 2,4-cyclodiphosphate + CMP | cytoplasm | 4.6.1.12 | HMPREF2130_RS01005 | -
2C-methyl-D-erythritol 2,4 cyclodiphosphate dehydratase | 2-C-methyl-D-erythritol 2,4-cyclodiphosphate + NADH => 1-hydroxy-2-methyl-2-(E)-butenyl 4-diphosphate + H2O + NAD+ | cytoplasm | 1.17.7.1 | HMPREF2130_RS02275 | -
1-hydroxy-2-methyl-2-(E)-butenyl 4-diphosphate reductase (dmpp) | 1-hydroxy-2-methyl-2-(E)-butenyl 4-diphosphate + H+ + NADH => Dimethylallyl diphosphate + H2O + NAD+ | cytoplasm | 1.17.1.2 | HMPREF2130_RS05810 | -
4-hydroxy-3-methylbut-2-enyl diphosphate reductase (NADP), reversible | 1-hydroxy-2-methyl-2-(E)-butenyl 4-diphosphate + H+ + NADPH <=> Dimethylallyl diphosphate + H2O + NADP+ | cytoplasm | 1.17.1.2 | HMPREF2130_RS05810 | -
1-hydroxy-2-methyl-2-(E)-butenyl 4-diphosphate reductase (ipdp) | 1-hydroxy-2-methyl-2-(E)-butenyl 4-diphosphate + H+ + NADH => H2O + Isopentenyl diphosphate + NAD+ | cytoplasm | 1.17.1.2 | HMPREF2130_RS05810 | -
geranylgeranyltranstransferase | 2-trans,6-trans,10-trans-geranylgeranyl diphosphate(3-) + Isopentenyl diphosphate => all-trans-Pentaprenyl diphosphate + Diphosphate | cytoplasm | 2.5.1.81 | HMPREF2130_RS09665 or HMPREF2130_RS03460 | -
trans-pentaprenyltranstransferase | Isopentenyl diphosphate + all-trans-Pentaprenyl diphosphate => all-trans-Hexaprenyl diphosphate + Diphosphate | cytoplasm | 2.5.1.90 | HMPREF2130_RS09665 or HMPREF2130_RS03460 | -
trans-hexaprenyltranstransferase | all-trans-Hexaprenyl diphosphate + Isopentenyl diphosphate => all-trans-Heptaprenyl diphosphate + Diphosphate | cytoplasm | 2.5.1.30 | HMPREF2130_RS03460 or HMPREF2130_RS09665 | -
all-trans-Heptaprenyltransferase | all-trans-Heptaprenyl diphosphate + Isopentenyl diphosphate => all-trans-Octaprenyl diphosphate + Diphosphate | cytoplasm | 2.5.1.90 | HMPREF2130_RS03460 or HMPREF2130_RS09665 | -
isopentenyl-diphosphateNAD(P)+ oxidoreductase | 1-hydroxy-2-methyl-2-(E)-butenyl 4-diphosphate + H+ + NADPH => H2O + Isopentenyl diphosphate + NADP+ | cytoplasm | 1.17.1.2 | HMPREF2130_RS05810 | -
geranylgeranyltransferase | 2 2-trans,6-trans,10-trans-geranylgeranyl diphosphate(3-) <=> Prephytoene diphosphate + Diphosphate | cytoplasm | 2.5.1.32 | HMPREF2130_RS03935 | -
geranylgeranyltransferase | Prephytoene diphosphate <=> Phytoene + Diphosphate | cytoplasm | 2.5.1.32 | HMPREF2130_RS03935 | -
geranylgeranyltransferase | Prephytoene diphosphate <=> 15-cis-Phytoene + Diphosphate | cytoplasm | 2.5.1.32 | HMPREF2130_RS03935 | -
solanesyl-diphosphate:4-hydroxybenzoate nonaprenyltransferase | 4-hydroxybenzoate + all-trans-Nonaprenyl diphosphate; solanesyl diphosphate <=> Nonaprenyl-4-hydroxybenzoate + Diphosphate | cytoplasm | - | HMPREF2130_RS00350 | -

Genes: HMPREF2130_RS03175, HMPREF2130_RS05810, HMPREF2130_RS07890, HMPREF2130_RS08985, HMPREF2130_RS03935, HMPREF2130_RS09665, HMPREF2130_RS03460, HMPREF2130_RS02275, HMPREF2130_RS01005, HMPREF2130_RS01010, HMPREF2130_RS00350

Subsystem: Terpenoid backbone biosynthesis